Nicotinate and nicotinamide metabolism in Chlamydia trachomatis F/SW4
Subsystem of Path2Models BMID000000142447, a genome-scale metabolic model of Chlamydia trachomatis F/SW4. It holds 4 reactions and 2 genes.
The model assigns no subsystems; reactions are grouped by the KEGG pathway of their KEGG reaction, so a group may be only a fragment of its pathway. Arrows are two-way because the pipeline did not curate directions.

1. Nicotinate D-ribonucleotide phosphohydrolase (MNXR3870_i), EC 3.1.3.5
   nicotinate beta-D-ribonucleotide + H2O ⇌ beta-D-ribosylnicotinate + phosphate  (intracellular)
   Genes: FSW4_2191
   KEGG R03346

2. NADP+ 2'-phosphohydrolase (MNXR3767_i), EC 3.1.3.-
   H2O + NADP(+) ⇌ NAD(+) + phosphate  (intracellular)
   KEGG R00118

3. NAD+ phosphohydrolase (MNXR3745_i), EC 3.6.1.22, 3.6.1.9, 6.5.1.2
   H2O + NAD(+) ⇌ 2 H(+) + AMP + beta-nicotinamide D-ribonucleotide  (intracellular)
   KEGG R00103

4. Nicotinamide ribonucleotide phosphohydrolase (MNXR15016_i), EC 3.1.3.5
   H2O + beta-nicotinamide D-ribonucleotide ⇌ beta-nicotinamide D-riboside + phosphate  (intracellular)
   Genes: FSW4_2191 or MetaCyc_GJU4_229_MONOMER
   KEGG R02323